Generated from BioCyc Pathway/Genome Database (streppneumo/isp): L-lysine biosynthesis I
Organism: an organism or community that the file does not name
9 reactions.
The model file names no subsystems; reactions are grouped by the subsystem or pathway that their identifiers have in BiGG, VMH, KEGG or MetaCyc, so a group may be only a fragment of its pathway.

1. ATP:L-aspartate 4-phosphotransferase
   L-aspartate: C4H6NO4 + ATP: C10H12N5O13P3 => L-aspartyl-4-phosphate: C4H6NO7P + ADP: C10H12N5O10P2  (CCO-CYTOSOL)

2. L-Aspartate-4-semialdehyde:NADP+ oxidoreductase (phosphorylating)
   L-aspartyl-4-phosphate: C4H6NO7P + NADPH: C21H26N7O17P3 + H+: H => L-aspartate-semialdehyde: C4H7NO3 + phosphate: HO4P + NADP+: C21H25N7O17P3  (CCO-CYTOSOL)

3. L-Aspartate-4-semialdehyde hydro-lyase (adding pyruvate and
   pyruvate: C3H3O3 + L-aspartate-semialdehyde: C4H7NO3 => (4S)-4-hydroxy-2,3,4,5-tetrahydro-(2S)-dipicolinate: C7H7NO5 + H2O: H2O + H+: H  (CCO-CYTOSOL)

4. RXN-14014
   (4S)-4-hydroxy-2,3,4,5-tetrahydro-(2S)-dipicolinate: C7H7NO5 + NADPH: C21H26N7O17P3 + H+: H => (S)-2,3,4,5-tetrahydrodipicolinate: C7H7NO4 + NADP+: C21H25N7O17P3 + H2O: H2O  (CCO-CYTOSOL)

5. Succinyl-CoA:2,3,4,5-tetrahydropyridine-2,6-dicarboxylate
   H2O: H2O + (S)-2,3,4,5-tetrahydrodipicolinate: C7H7NO4 + succinyl-CoA: C25H35N7O19P3S => N-succinyl-2-amino-6-ketopimelate: C11H12NO8 + coenzyme A: C21H32N7O16P3S  (CCO-CYTOSOL)

6. N-Succinyl-L-2,6-diaminoheptanedioate:2-ocoglytarate
   L-glutamate: C5H8NO4 + N-succinyl-2-amino-6-ketopimelate: C11H12NO8 => 2-oxoglutarate: C5H4O5 + N-succinyl-L,L-2,6-diaminopimelate: C11H16N2O7  (CCO-CYTOSOL)

7. N-Succinyl-LL-2,6-diaminoheptanedioate amidohydrolase
   H2O: H2O + N-succinyl-L,L-2,6-diaminopimelate: C11H16N2O7 => L,L-diaminopimelate: C7H14N2O4 + succinate: C4H4O4  (CCO-CYTOSOL)

8. LL-2,6-Diaminoheptanedioate 2-epimerase
   L,L-diaminopimelate: C7H14N2O4 => meso-diaminopimelate: C7H14N2O4  (CCO-CYTOSOL)

9. meso-2,6-Diaminoheptanedioate carboxy-lyase
   H+: H + meso-diaminopimelate: C7H14N2O4 => CO2: CO2 + L-lysine: C6H15N2O2  (CCO-CYTOSOL)